Starch and sucrose metabolism in Actinobacillus pleuropneumoniae serotype 7 (strain AP76)
Subsystem of Path2Models BMID000000140606, a genome-scale metabolic model of Actinobacillus pleuropneumoniae serotype 7 (strain AP76). It holds 18 reactions and 22 genes.
The model assigns no subsystems; reactions are grouped by the KEGG pathway of their KEGG reaction, so a group may be only a fragment of its pathway. Arrows are two-way because the pipeline did not curate directions.

1. alpha-D-Glucose 6-phosphate ketol-isomerase (MNXR35757_i), EC 5.3.1.9
   beta-D-fructofuranose 6-phosphate(2-) <-> alpha-D-glucose 6-phosphate(2-)  (intracellular)
   Genes: APP7_1195 or MetaCyc_GJI0_1217_MONOMER

2. Sucrose 6-phosphate fructohydrolase (MNXR57585_i), EC 3.2.1.26, 3.2.1.-
   H2O + Sucrose 6-phosphate <-> beta-D-fructofuranose + alpha-D-glucose 6-phosphate(2-)  (intracellular)
   Genes: APP7_2120

3. alpha-D-Glucose 1-phosphate 1,6-phosphomutase (MNXR34277_i), EC 5.4.2.10, 5.4.2.2, 5.4.2.5, 5.4.2.6, 5.4.2.8
   alpha-D-glucose 6-phosphate(2-) <-> alpha-D-glucose 1-phosphate(2-)  (intracellular)
   Genes: MetaCyc_GJI0_649_MONOMER

4. UTP:alpha-D-glucose-1-phosphate uridylyltransferase (MNXR37123_i), EC 2.7.7.9
   H(+) + diphosphate(3-) + UDP-D-glucose(2-) <-> H(+) + UTP (3-) + alpha-D-glucose 1-phosphate(2-)  (intracellular)
   Genes: APP7_0691 or MetaCyc_GJI0_705_MONOMER

5. UDP-glucose glucophosphohydrolase (MNXR39729_i), EC 3.6.1.45, 3.6.1.8, 3.6.1.9
   H2O + UDP-D-glucose(2-) <-> 2 H(+) + UMP(2-) + alpha-D-glucose 1-phosphate(2-)  (intracellular)
   Genes: APP7_0675

6. ATP:alpha-D-glucose-1-phosphate adenylyltransferase (MNXR33815_i), EC 2.7.7.27
   H(+) + ATP + alpha-D-glucose 1-phosphate(2-) <-> diphosphate(3-) + ADP-D-glucose  (intracellular)
   Genes: APP7_0353 or MetaCyc_GJI0_364_MONOMER

7. ADP-glucose:1,4-alpha-D-glucan 4-alpha-D-glucosyltransferase (MNXR59368_i), EC 2.4.1.21
   linear maltodextrin + ADP <-> ADP-D-glucose + linear maltodextrin  (intracellular)
   Genes: APP7_0354

8. 1,4-alpha-D-Glucan:1,4-alpha-D-glucan 6-alpha-D-(1,4-alpha-D-glucano)-transferase (MNXR59322_i), EC 2.4.1.18
   linear maltodextrin <-> starch  (intracellular)
   Genes: APP7_0351

9. 1,4-alpha-D-Glucan:orthophosphate alpha-D-glucosyltransferase (MNXR59323_i), EC 2.4.1.1
   linear maltodextrin + alpha-D-glucose 1-phosphate(2-) <-> starch + phosphate  (intracellular)
   Genes: APP7_0355 or APP7_1282

10. R09995 (MNXR61295_i)
   alpha,alpha-trehalose <-> starch  (intracellular)
   Genes: APP7_0352

11. 1,4-alpha-D-Glucan:1,4-alpha-D-glucan 4-alpha-D-glycosyltransferase (MNXR59801_i), EC 2.4.1.25
   maltose <-> D-glucopyranose + linear maltodextrin  (intracellular)
   Genes: APP7_1290 or APP7_1078

12. ATP:D-fructose 6-phosphotransferase (MNXR35952_i), EC 2.7.1.1, 2.7.1.4
   H(+) + ADP + beta-D-fructofuranose 6-phosphate(2-) <-> beta-D-fructofuranose + ATP  (intracellular)
   Genes: APP7_2121 or MetaCyc_GJI0_2199_MONOMER

13. sucrose alpha-glucohydrolase (MNXR11052_i), EC 3.2.1.20, 3.2.1.21, 3.2.1.22, 3.2.1.26, 3.2.1.48
   sucrose + H2O <-> beta-D-fructofuranose + alpha-D-glucose  (intracellular)
   Genes: APP7_1078 or APP7_2120 or MetaCyc_GJI0_2198_MONOMER

14. maltose glucohydrolase (MNXR14508_i), EC 3.2.1.20
   maltose + H2O <-> 2 alpha-D-glucose  (intracellular)
   Genes: APP7_1078 or APP7_1290

15. protein-Npi-phospho-L-histidine:sugar phosphotransferase (MNXR59190_i), EC 2.7.1.69
   2 H(+) + Sucrose 6-phosphate + Protein histidine <-> sucrose + Protein N(pi)-phospho-L-histidine  (intracellular)
   Genes: APP7_1370

16. R02780 (MNXR15148_i), EC 2.7.1.69
   2 H(+) + alpha,alpha-trehalose 6-phosphate(2-) + Protein histidine <-> alpha,alpha-trehalose + Protein N(pi)-phospho-L-histidine  (intracellular)
   Genes: APP7_1375

17. Protein-N(pai)-phosphohistidine:sugar N(pai)-phosphotransferase (MNXR15560_i), EC 2.7.1.69
   2 H(+) + maltose 6'-phosphate(2-) + Protein histidine <-> maltose + Protein N(pi)-phospho-L-histidine  (intracellular)
   Genes: APP7_1375

18. beta-D-Glucose 1-phosphate 1,6-phosphomutase (MNXR6562_i), EC 5.4.2.6
   beta-D-glucose 1-phosphate(2-) <-> beta-D-glucose 6-phosphate(2-)  (intracellular)
   Genes: MetaCyc_GJI0_169_MONOMER

Genes: APP7_1195, MetaCyc_GJI0_1217_MONOMER, APP7_0691, MetaCyc_GJI0_705_MONOMER, APP7_2121, MetaCyc_GJI0_2199_MONOMER, APP7_0675, APP7_2120, APP7_1078, MetaCyc_GJI0_2198_MONOMER, APP7_1370, APP7_0353, MetaCyc_GJI0_364_MONOMER, APP7_0351, APP7_1290, APP7_0355, APP7_1282, APP7_0354, APP7_1375, APP7_0352, MetaCyc_GJI0_649_MONOMER, MetaCyc_GJI0_169_MONOMER